Cardiolipin Biosynthesis CL(i-14:0/i-14:0/i-19:0/20:0) (SMP0393214)

Organism: Homo sapiens
Category: Metabolite Pathway / Metabolic

Description:
Cardiolipin (CL) is an important component of the inner mitochondrial membrane where it constitutes about 20% of the total lipid composition. It is essential for the optimal function of numerous enzymes that are involved in mitochondrial energy metabolism (Wikipedia). Cardiolipin biosynthesis occurs mainly in the mitochondria, but there also exists an alternative synthesis route for CDP-diacylglycerol that takes place in the endoplasmic reticulum. This second route may supplement this pathway. All membrane-localized enzymes are coloured dark green in the image. First, dihydroxyacetone phosphate (or glycerone phosphate) from glycolysis is used by the cytosolic enzyme glycerol-3-phosphate dehydrogenase [NAD(+)] to synthesize sn-glycerol 3-phosphate. Second, the mitochondrial outer membrane enzyme glycerol-3-phosphate acyltransferase esterifies an acyl-group to the sn-1 position of sn-glycerol 3-phosphate to form 1-acyl-sn-glycerol 3-phosphate (lysophosphatidic acid or LPA). Third, the enzyme 1-acyl-sn-glycerol-3-phosphate acyltransferase converts LPA into phosphatidic acid (PA or 1,2-diacyl-sn-glycerol 3-phosphate) by esterifying an acyl-group to the sn-2 position of the glycerol backbone. PA is then transferred to the inner mitochondrial membrane to continue cardiolipin synthesis. Fourth, magnesium-dependent phosphatidate cytidylyltransferase catalyzes the conversion of PA into CDP-diacylglycerol. Fifth, CDP-diacylglycerol--glycerol-3-phosphate 3-phosphatidyltransferase synthesizes phosphatidylglycerophosphate (PGP). Sixth, phosphatidylglycerophosphatase and protein-tyrosine phosphatase dephosphorylates PGP to form phosphatidylglycerol (PG). Last, cardiolipin synthase catalyzes the synthesis of cardiolipin by transferring a phosphatidyl group from a second CDP-diacylglycerol to PG. It requires a divalent metal cation cofactor.

Proteins:
Glycerol-3-phosphate dehydrogenase [NAD(+)], cytoplasmic (GPD1, P21695); 1-Acyl-sn-glycerol-3-phosphate acyltransferase epsilon (AGPAT5, Q9NUQ2); Phosphatidate cytidylyltransferase 2 (CDS2, O95674); CDP-diacylglycerol--glycerol-3-phosphate 3-phosphatidyltransferase, mitochondrial (PGS1, Q32NB8); Phosphatidylglycerophosphatase and protein-tyrosine phosphatase 1 (PTPMT1, Q8WUK0); Cardiolipin synthase (CRLS1, Q9UJA2); Glycerol-3-phosphate acyltransferase

Genes in the diagram:
GPAM

Metabolites:
CDP-DG(i-14:0/i-14:0); Coenzyme A; Cytidine monophosphate; Cytidine triphosphate; Dihydroxyacetone phosphate; Glycerol 3-phosphate; Hydrogen Ion; Isotetradecanoyl-CoA; LysoPA(i-14:0/0:0); NAD; NADH; PA(i-14:0/i-14:0); PG(16:0/16:0); PGP(i-14:0/i-14:0); Phosphate; Pyrophosphate; Water

Reactions among these elements:
1. Dihydroxyacetone phosphate + NADH => Glycerol 3-phosphate + NAD; catalyst: Glycerol-3-phosphate dehydrogenase [NAD(+)], cytoplasmic (GPD1)
2. Isotetradecanoyl-CoA + Glycerol 3-phosphate => Coenzyme A + LysoPA(i-14:0/0:0); catalyst: Glycerol-3-phosphate acyltransferase (GPAM)
3. LysoPA(i-14:0/0:0) + Isotetradecanoyl-CoA => PA(i-14:0/i-14:0) + Coenzyme A; catalyst: 1-Acyl-sn-glycerol-3-phosphate acyltransferase epsilon (AGPAT5)
4. Cytidine triphosphate + PA(i-14:0/i-14:0) => Pyrophosphate + CDP-DG(i-14:0/i-14:0); catalyst: Phosphatidate cytidylyltransferase 2 (CDS2)
5. CDP-DG(i-14:0/i-14:0) + Glycerol 3-phosphate => PGP(i-14:0/i-14:0) + Cytidine monophosphate; catalyst: CDP-diacylglycerol--glycerol-3-phosphate 3-phosphatidyltransferase, mitochondrial (PGS1)

References:
PMID 16678169, PMID 21173190, PMID 22409430, PMID 18238778, PMID 24549054, PMID 7772607, PMID 14702039, PMID 17974005